One subsystem of Lactobacillus farciminis strain CNCM-I-3699-S (Tjmoutinho/Lactobacillus), a genome-scale metabolic model of Companilactobacillus farciminis: 20 reactions and 15 genes.
The model file names no subsystems; reactions are grouped by the subsystem or pathway that their identifiers have in BiGG, VMH, KEGG or MetaCyc, so a group may be only a fragment of its pathway.

1. Creatinine iminohydrolase, EC 3.5.4.1, 3.5.4.21
   H2O + H+ + Creatinine ⇌ NH3 + N-Methylhydantoin  (cytosol)
   Genes: 1612_._27_._peg_._2160

2. 1-Pyrroline-4-hydroxy-2-carboxylate aminohydrolase (decyclizing), EC 3.5.4.22
   NH3 + 2,5-Dioxopentanoate → H2O + H+ + 1-Pyrroline-4-hydroxy-2-carboxylate  (cytosol)
   Genes: 1612_._27_._peg_._2162

3. gamma-glutamyl-gamma aminobutyric acid dehydrogenase, EC 1.2.1.-
   H2O + NADP + gamma-glutamyl-gamma-butyraldehyde → NADPH + 2 H+ + gamma-Glutamyl-GABA  (cytosol)
   Genes: 1612_._27_._peg_._1561

4. L-Arginine iminohydrolase, EC 3.5.3.6
   H2O + L-Arginine → NH3 + Citrulline  (cytosol)
   Genes: 1612_._27_._peg_._1658 or 1612_._27_._peg_._1658

5. N2-Acetyl-L-ornithine:2-oxoglutarate aminotransferase, EC 2.6.1.11
   2-Oxoglutarate + N-Acetylornithine ⇌ L-Glutamate + 2-Acetamido-5-oxopentanoate  (cytosol)
   Genes: 1612_._27_._peg_._639

6. ATP:L-glutamate 5-phosphotransferase, EC 2.7.2.11
   ATP + L-Glutamate ⇌ ADP + L-Glutamyl 5-phosphate  (cytosol)
   Genes: 1612_._27_._peg_._1143

7. L-glutamate-5-semialdehyde:NADP+ 5-oxidoreductase (phosphorylating), EC 1.2.1.41
   NADPH + H+ + L-Glutamyl 5-phosphate → NADP + Phosphate + L-Glutamate5-semialdehyde  (cytosol)
   Genes: 1612_._27_._peg_._1141

8. L-glutamate 5-semialdehyde dehydratase (spontaneous)
   L-Glutamate5-semialdehyde → H2O + H+ + 1-Pyrroline-5-carboxylate  (cytosol)

9. L-Proline:NADP+ 5-oxidoreductase, EC 1.5.1.2
   NADP + L-Proline ⇌ NADPH + 2 H+ + 1-Pyrroline-5-carboxylate  (cytosol)
   Genes: 1612_._27_._peg_._779

10. L-Proline:NAD+ 5-oxidoreductase, EC 1.5.1.2
   NAD + L-Proline ⇌ NADH + 2 H+ + 1-Pyrroline-5-carboxylate  (cytosol)
   Genes: 1612_._27_._peg_._779

11. Acetyl-CoA:L-glutamate N-acetyltransferase, EC 2.3.1.1
   Acetyl-CoA + L-Glutamate → CoA + H+ + N-Acetyl-L-glutamate  (cytosol)
   Genes: 1612_._27_._peg_._641

12. N2-Acetyl-L-ornithine:L-glutamate N-acetyltransferase, EC 2.3.1.35
   L-Glutamate + N-Acetylornithine ⇌ Ornithine + N-Acetyl-L-glutamate  (cytosol)
   Genes: 1612_._27_._peg_._641

13. L-ornithine carboxy-lyase (putrescine-forming), EC 4.1.1.17
   Ornithine + H+ → CO2 + Putrescine  (cytosol)
   Genes: 1612_._27_._peg_._578 or 1612_._27_._peg_._1555

14. Carbamoyl-phosphate:L-ornithine carbamoyltransferase, EC 2.1.3.3
   Ornithine + Carbamoylphosphate → Phosphate + H+ + Citrulline  (cytosol)
   Genes: 1612_._27_._peg_._1659

15. ATP:N-acetyl-L-glutamate 5-phosphotransferase, EC 2.7.2.8
   ATP + N-Acetyl-L-glutamate ⇌ ADP + n-acetylglutamyl-phosphate  (cytosol)
   Genes: 1612_._27_._peg_._640 or 1612_._27_._peg_._640

16. N-acetyl-L-glutamate-5-semialdehyde:NADP+ 5-oxidoreductase (phosphrylating), EC 1.2.1.38
   NADPH + H+ + n-acetylglutamyl-phosphate → NADP + Phosphate + 2-Acetamido-5-oxopentanoate  (cytosol)
   Genes: 1612_._27_._peg_._642

17. 4-Guanidinobutanoate amidinohydrolase, EC 3.5.3.7
   H2O + 4-Guanidinobutanoate ⇌ Urea + GABA  (cytosol)
   Genes: 1612_._27_._peg_._470

18. 4-aminobutanal:NAD+ 1-oxidoreductase, EC 1.2.1.-, 1.2.1.19, 1.2.1.3
   H2O + NAD + 4-Aminobutanal → NADH + 2 H+ + GABA  (cytosol)
   Genes: 1612_._27_._peg_._1561

19. rxn05126, EC 1.2.1.-
   H2O + NAD + gamma-glutamyl-gamma-butyraldehyde → NADH + 2 H+ + gamma-Glutamyl-GABA  (cytosol)
   Genes: 1612_._27_._peg_._1561

20. N2-succinyl-L-arginine iminohydrolase (decarboxylating), EC 2.6.1.69, 3.5.3.23
   2 H2O + 2 H+ + N2-Succinyl-L-arginine → CO2 + 2 NH3 + N2-Succinyl-L-ornithine  (cytosol)
   Genes: 1612_._27_._peg_._1658

Subsystem: Arginine and proline metabolism